Cardiolipin Biosynthesis CL(i-13:0/i-12:0/i-18:0/i-15:0) (SMP0057108, PW058029)

Organism: Homo sapiens
Category: Disease

Description
Cardiolipin (CL) is an important component of the inner mitochondrial membrane where it constitutes about 20% of the total lipid composition. It is essential for the optimal function of numerous enzymes that are involved in mitochondrial energy metabolism. (Wikipedia) Cardiolipin biosynthesis occurs mainly in the mitochondria, but there also exists an alternative synthesis route for CDP-diacylglycerol that takes place in the endoplasmic reticulum. This second route may supplement this pathway. All membrane-localized enzymes are coloured dark green in the image. First, dihydroxyacetone phosphate (or glycerone phosphate) from glycolysis is used by the cytosolic enzyme glycerol-3-phosphate dehydrogenase [NAD(+)] to synthesize sn-glycerol 3-phosphate. Second, the mitochondrial outer membrane enzyme glycerol-3-phosphate acyltransferase esterifies an acyl-group to the sn-1 position of sn-glycerol 3-phosphate to form 1-acyl-sn-glycerol 3-phosphate (lysophosphatidic acid or LPA). Third, the enzyme 1-acyl-sn-glycerol-3-phosphate acyltransferase converts LPA into phosphatidic acid (PA or 1,2-diacyl-sn-glycerol 3-phosphate) by esterifying an acyl-group to the sn-2 position of the glycerol backbone. PA is then transferred to the inner mitochondrial membrane to continue cardiolipin synthesis. Fourth, magnesium-dependent phosphatidate cytidylyltransferase catalyzes the conversion of PA into CDP-diacylglycerol. Fifth, CDP-diacylglycerol--glycerol-3-phosphate 3-phosphatidyltransferase synthesizes phosphatidylglycerophosphate (PGP). Sixth, phosphatidylglycerophosphatase and protein-tyrosine phosphatase dephosphorylates PGP to form phosphatidylglycerol (PG). Last, cardiolipin synthase catalyzes the synthesis of cardiolipin by transferring a phosphatidyl group from a second CDP-diacylglycerol to PG. It requires a divalent metal cation cofactor. Newly synthesized cardiolipins undergo remodeling, a process carried out by the enzyme tafazzin. A mutated tafazzin gene disrupts this post-synthetic remodeling and causes Barth syndrome (BTHS), an X-linked human disease (PMID: 16973164). BTHS patients seem to lack acyl specificity and consequently, many potential cardiolipin species can exist (PMID: 16226238).

Steps
1. NADH + Dihydroxyacetone phosphate + Hydrogen Ion => NAD + Glycerol 3-phosphate; catalysed by Glycerol-3-phosphate dehydrogenase [NAD(+)], cytoplasmic (GPD1)
2. Isotridecanoyl-CoA + Glycerol 3-phosphate => Coenzyme A + LPA(i-13:0/0:0); catalysed by Glycerol-3-phosphate acyltransferase 1, mitochondrial (GPAM)
3. LPA(i-13:0/0:0) + Isododecanoyl-CoA => Coenzyme A + PA(i-13:0/i-12:0); catalysed by 1-acyl-sn-glycerol-3-phosphate acyltransferase epsilon (AGPAT5)
4. Cytidine triphosphate + PA(i-13:0/i-12:0) => CDP-DG(i-13:0/i-12:0) + Pyrophosphate; catalysed by Phosphatidate cytidylyltransferase 2 (CDS2); EC 2.7.7.41
5. CDP-DG(i-13:0/i-12:0) + Glycerol 3-phosphate => Cytidine monophosphate + PGP(i-13:0/i-12:0); catalysed by CDP-diacylglycerol--glycerol-3-phosphate 3-phosphatidyltransferase, mitochondrial (PGS1); EC 2.7.8.5
6. Water + PGP(i-13:0/i-12:0) => PG(i-13:0/i-12:0) + Phosphate; catalysed by Phosphatidylglycerophosphatase and protein-tyrosine phosphatase 1 (PTPMT1)
7. CDP-DG(i-18:0/i-15:0) + PG(i-13:0/i-12:0) => Cytidine monophosphate + CL(i-13:0/i-12:0/i-18:0/i-15:0); catalysed by Cardiolipin synthase (CRLS1)

Linked pathways
Glycolysis via Dihydroxyacetone phosphate

Proteins
Phosphatidate cytidylyltransferase 2 (CDS2, O95674); Cardiolipin synthase (CRLS1, Q9UJA2); CDP-diacylglycerol--glycerol-3-phosphate 3-phosphatidyltransferase, mitochondrial (PGS1, Q32NB8); Glycerol-3-phosphate acyltransferase 1, mitochondrial (GPAM, Q9HCL2); Glycerol-3-phosphate dehydrogenase [NAD(+)], cytoplasmic (GPD1, P21695); Phosphatidylglycerophosphatase and protein-tyrosine phosphatase 1 (PTPMT1, Q8WUK0); 1-acyl-sn-glycerol-3-phosphate acyltransferase epsilon (AGPAT5, Q9NUQ2)

Metabolites
CDP-DG(i-13:0/i-12:0); CDP-DG(i-18:0/i-15:0); CL(i-13:0/i-12:0/i-18:0/i-15:0); Coenzyme A; Cytidine monophosphate; Cytidine triphosphate; Dihydroxyacetone phosphate; Glycerol 3-phosphate; Hydrogen Ion; Isododecanoyl-CoA; Isotridecanoyl-CoA; LPA(i-13:0/0:0); NAD; NADH; PA(i-13:0/i-12:0); PG(i-13:0/i-12:0); PGP(i-13:0/i-12:0); Phosphate; Pyrophosphate; Water

References
PMID 16678169, PMID 21173190, PMID 22409430, PMID 18238778, PMID 16460752, PMID 24549054, PMID 7772607, PMID 14702039, PMID 17974005